One subsystem of Path2Models BMID000000141932, a genome-scale metabolic model of Rhizobium fredii (strain HH103): 5 reactions and 18 genes.
The model assigns no subsystems; reactions are grouped by the KEGG pathway of their KEGG reaction, so a group may be only a fragment of its pathway. Arrows are two-way because the pipeline did not curate directions.

- H2O + L-alanine zwitterion + NAD(+) <=> H(+) + NADH(2-) + NH4(+) + pyruvate in the intracellular. L-Alanine:NAD+ oxidoreductase (deaminating) (EC 1.4.1.1), encoded by SFHH103_01385 or SFHH103_02473. KEGG R00396.
- H2O + NAD(+) + L-glutamate <=> H(+) + NADH(2-) + NH4(+) + 2-oxoglutarate in the intracellular. L-glutamate:NAD+ oxidoreductase (deaminating) (EC 1.4.1.2, 1.4.1.3, 1.4.1.4), encoded by SFHH103_03473 or SFHH103_05949 or SFHH103_02137 or SFHH103_02341 or SFHH103_02504 or SFHH103_02878 or SFHH103_02879 or SFHH103_03442 or SFHH103_03607 or SFHH103_06781. KEGG R00243.
- CoA + acetyl phosphate(2-) <=> acetyl-CoA(4-) + phosphate in the intracellular. acetyl-CoA:phosphate acetyltransferase (EC 2.3.1.8), encoded by SFHH103_05682. KEGG R00230.
- taurine + (5-L-Glutamyl)-peptide <=> a peptide + 5-Glutamyl-taurine in the intracellular. (5-L-glutamyl)-peptide:taurine 5-glutamyltransferase (EC 2.3.2.2), encoded by SFHH103_02530 or SFHH103_05103 or SFHH103_06807. KEGG R01687.
- acetyl phosphate(2-) + ADP <=> acetate + ATP in the intracellular. ATP:acetate phosphotransferase (EC 2.7.2.1, 2.7.2.15), encoded by SFHH103_02745 or SFHH103_05681. KEGG R00315.

Subsystem: Taurine and hypotaurine metabolism